De Novo Triacylglycerol Biosynthesis TG(8:0/10:0/15:0) (SMP0026762, PW027637)

Organism: Homo sapiens
Category: Metabolic

Summary
A triglyceride (TG, triacylglycerol, TAG, or triacylglyceride) is an ester derived from glycerol and three fatty acids. Triglycerides are the main constituents of body fat in humans and other animals, as well as vegetable fat. They are also present in the blood to enable the bidirectional transference of adipose fat and blood glucose from the liver, and are a major component of human skin oils. (Wikipedia) De novo biosynthesis of triglycerides is also known as the phosphatidic acid pathway, and it is mainly associated with the liver and adipose tissue. All membrane-localized enzymes are coloured dark green in the image. First, dihydroxyacetone phosphate (or glycerone phosphate) from glycolysis is used by the cytosolic enzyme glycerol-3-phosphate dehydrogenase [NAD(+)] to synthesize sn-glycerol 3-phosphate. Second, the mitochondrial outer membrane enzyme glycerol-3-phosphate acyltransferase esterifies an acyl-group to the sn-1 position of sn-glycerol 3-phosphate to form 1-acyl-sn-glycerol 3-phosphate (lysophosphatidic acid or LPA). The next three steps are localized to the endoplasmic reticulum membrane. The enzyme 1-acyl-sn-glycerol-3-phosphate acyltransferase converts LPA into phosphatidic acid (1,2-diacyl-sn-glycerol 3-phosphate) by esterifying an acyl-group to the sn-2 position of the glycerol backbone. Next, magnesium-dependent phosphatidate phosphatase catalyzes the conversion of phosphatidic acid into diacylglycerol. Last, the enzyme diacylglycerol O-acyltransferase synthesizes triacylglycerol from diacylglycerol and a fatty acyl-CoA.

Proteins
Glycerol-3-phosphate acyltransferase 1, mitochondrial (GPAM, Q9HCL2); Glycerol-3-phosphate dehydrogenase [NAD(+)], cytoplasmic (GPD1, P21695); 1-acyl-sn-glycerol-3-phosphate acyltransferase alpha (AGPAT1, Q99943); Diacylglycerol O-acyltransferase 1 (DGAT1, O75907); Phosphatidate phosphatase LPIN1 (LPIN1, Q14693)

Metabolites
Coenzyme A; DG(8:0/10:0/0:0); Decanoyl-CoA; Dihydroxyacetone phosphate; Glycerol 3-phosphate; Hydrogen Ion; LPA(8:0/0:0); NAD; NADH; Octanoyl-CoA; PA(8:0/10:0); Pentadecanoyl-CoA; Phosphate; TG(8:0/10:0/15:0); Water

Steps
1. NADH + Dihydroxyacetone phosphate + Hydrogen Ion => NAD + Glycerol 3-phosphate; catalyst: Glycerol-3-phosphate dehydrogenase [NAD(+)], cytoplasmic (GPD1)
2. Octanoyl-CoA + Glycerol 3-phosphate => Coenzyme A + LPA(8:0/0:0); catalyst: Glycerol-3-phosphate acyltransferase 1, mitochondrial (GPAM)
3. LPA(8:0/0:0) + Decanoyl-CoA => Coenzyme A + PA(8:0/10:0); catalyst: 1-acyl-sn-glycerol-3-phosphate acyltransferase alpha (AGPAT1)
4. Water + PA(8:0/10:0) => Phosphate + DG(8:0/10:0/0:0); catalyst: Phosphatidate phosphatase LPIN1 (LPIN1)
5. Pentadecanoyl-CoA + DG(8:0/10:0/0:0) => Coenzyme A + TG(8:0/10:0/15:0); catalyst: Diacylglycerol O-acyltransferase 1 (DGAT1)

Linked pathways
Glycolysis via Dihydroxyacetone phosphate

References
PMID 18238778, PMID 21873652, PMID 16214399, PMID 8944226, PMID 24549054, PMID 7772607, PMID 14702039, PMID 17974005